blankName (kaist-sbml/BtaSBML2964): Heparan sulfate degradation
Organism: Homo sapiens
30 reactions and 13 genes.

1. MAR07225, EC 3.2.1.166
   H2O + heparan sulfate proteoglycan -> [protein]-L-serine + heparan sulfate, free chain  (lysosome)
   Genes: HPSE2 or HPSE

2. MAR07226, EC 3.1.6.14
   H2O + heparan sulfate, free chain -> H+ + heparan sulfate, degradation product 1 + sulfate  (lysosome)
   Genes: GNS

3. MAR07227, EC 3.10.1.1
   H2O + heparan sulfate, degradation product 1 -> H+ + heparan sulfate, degradation product 2 + sulfate  (lysosome)
   Genes: SGSH

4. MAR07228, EC 2.3.1.78
   acetyl-CoA [cytosol] + heparan sulfate, degradation product 2 [lysosome] -> CoA [cytosol] + H+ [lysosome] + heparan sulfate, degradation product 3 [lysosome]
   Genes: HGSNAT

5. MAR07229, EC 3.2.1.50
   H2O + heparan sulfate, degradation product 3 -> heparan sulfate, degradation product 4 + N-acetylglucosamine  (lysosome)
   Genes: NAGLU

6. MAR07230, EC 3.2.1.76
   H2O + heparan sulfate, degradation product 4 -> heparan sulfate, degradation product 5 + L-iduronic acid  (lysosome)
   Genes: IDUA

7. MAR07231, EC 3.1.6.14
   H2O + heparan sulfate, degradation product 5 -> H+ + heparan sulfate, degradation product 6 + sulfate  (lysosome)
   Genes: GNS

8. MAR07232, EC 3.10.1.1
   H2O + heparan sulfate, degradation product 6 -> H+ + heparan sulfate, degradation product 7 + sulfate  (lysosome)
   Genes: SGSH

9. MAR07233, EC 2.3.1.78
   acetyl-CoA [cytosol] + heparan sulfate, degradation product 7 [lysosome] -> CoA [cytosol] + H+ [lysosome] + heparan sulfate, degradation product 8 [lysosome]
   Genes: HGSNAT

10. MAR07234, EC 3.2.1.50
   H2O + heparan sulfate, degradation product 8 -> heparan sulfate, degradation product 9 + N-acetylglucosamine  (lysosome)
   Genes: NAGLU

11. MAR07235, EC 3.2.1.31
   H2O + heparan sulfate, degradation product 9 -> glucuronate + heparan sulfate, degradation product 10  (lysosome)
   Genes: KL or GUSB

12. MAR07236
   H2O + heparan sulfate, degradation product 10 -> H+ + heparan sulfate, degradation product 11 + sulfate  (lysosome)

13. MAR07237, EC 3.1.6.14
   H2O + heparan sulfate, degradation product 11 -> H+ + heparan sulfate, degradation product 12 + sulfate  (lysosome)
   Genes: GNS

14. MAR07238, EC 3.10.1.1
   H2O + heparan sulfate, degradation product 12 -> H+ + heparan sulfate, degradation product 13 + sulfate  (lysosome)
   Genes: SGSH

15. MAR07239, EC 2.3.1.78
   acetyl-CoA [cytosol] + heparan sulfate, degradation product 13 [lysosome] -> CoA [cytosol] + H+ [lysosome] + heparan sulfate, degradation product 14 [lysosome]
   Genes: HGSNAT

16. MAR07240, EC 3.2.1.50
   H2O + heparan sulfate, degradation product 14 -> heparan sulfate, degradation product 15 + N-acetylglucosamine  (lysosome)
   Genes: NAGLU

17. MAR07241, EC 3.1.6.13
   H2O + heparan sulfate, degradation product 15 -> H+ + heparan sulfate, degradation product 16 + sulfate  (lysosome)
   Genes: IDS

18. MAR07242, EC 3.2.1.76
   H2O + heparan sulfate, degradation product 16 -> heparan sulfate, degradation product 17 + L-iduronic acid  (lysosome)
   Genes: IDUA

19. MAR07243
   H2O + heparan sulfate, degradation product 17 -> H+ + heparan sulfate, degradation product 18 + sulfate  (lysosome)

20. MAR07244, EC 3.10.1.1
   H2O + heparan sulfate, degradation product 18 -> H+ + heparan sulfate, degradation product 19 + sulfate  (lysosome)
   Genes: SGSH

21. MAR07245, EC 2.3.1.78
   acetyl-CoA [cytosol] + heparan sulfate, degradation product 19 [lysosome] -> CoA [cytosol] + H+ [lysosome] + heparan sulfate, degradation product 20 [lysosome]
   Genes: HGSNAT

22. MAR07246, EC 3.2.1.50
   H2O + heparan sulfate, degradation product 20 -> heparan sulfate, degradation product 21 + N-acetylglucosamine  (lysosome)
   Genes: NAGLU

23. MAR07247, EC 3.1.6.13
   H2O + heparan sulfate, degradation product 21 -> H+ + heparan sulfate, degradation product 22 + sulfate  (lysosome)
   Genes: IDS

24. MAR07248, EC 3.2.1.76
   H2O + heparan sulfate, degradation product 22 -> heparan sulfate, degradation product 23 + L-iduronic acid  (lysosome)
   Genes: IDUA

25. MAR07249
   H2O + heparan sulfate, degradation product 23 -> H+ + heparan sulfate, degradation product 24 + sulfate  (lysosome)

26. MAR07250, EC 3.2.1.50
   H2O + heparan sulfate, degradation product 24 -> heparan sulfate, degradation product 25 + N-acetylglucosamine  (lysosome)
   Genes: NAGLU

27. MAR07251
   3 H2O + heparan sulfate, degradation product 25 -> D-xylose + 2 galactose + glucuronate  (lysosome)

28. MAR07571, EC 3.2.1.31
   H2O + hyaluronate -> glucuronate + hyaluronan degradation product 1  (lysosome)
   Genes: KL or GUSB

29. MAR07572, EC 3.2.1.52
   H2O + hyaluronan degradation product 1 -> hyaluronan biosynthesis, precursor 1 + N-acetylglucosamine  (lysosome)
   Genes: HEXB or HEXD or HEXA

30. MAR07573
   2 H2O + hyaluronan biosynthesis, precursor 1 -> glucuronate + N-acetylglucosamine  (lysosome)
   Genes: GUSB